Pathway: Proteasome - Plasmodium falciparum HB3
KEGG pathway pfh03050
Organism: Plasmodium falciparum HB3 (Eukaryotes > Protists > Alveolates > Apicomplexans)
Genes are placed on KEGG's reference pathway by orthology. The organism may not use every step.
Class: Genetic Information Processing > Folding, sorting and degradation

Genes:
  PFHG_02948: hypothetical protein [K03033]
  PFHG_00863: conserved hypothetical protein [K06693]
  PFHG_01473: conserved hypothetical protein [K03035]
  PFHG_00410: conserved hypothetical protein [K03036]
  PFHG_01911: conserved hypothetical protein [K03037]
  PFHG_03350: conserved hypothetical protein [K03038]
  PFHG_01296: conserved hypothetical protein [K03039]
  PFHG_04157: hypothetical protein [K03030]
  PFHG_02045: conserved hypothetical protein [K03031]
  PFHG_01249: hypothetical protein [K10881]
  PFHG_02627: conserved hypothetical protein [K03029]
  PFHG_00779: conserved hypothetical protein [K03028]
  PFHG_00011: conserved hypothetical protein [K03032]
  PFHG_04025: hypothetical protein [K06691]
  PFHG_02344: 26S protease regulatory subunit 7 [K03061]
  PFHG_02652: 26S protease regulatory subunit 4 [K03062]
  PFHG_03754: 26S protease regulatory subunit 8 [K03066]
  PFHG_03582: 26S protease regulatory subunit S10B [K03064]
  PFHG_01922: 26S protease regulatory subunit 6A [K03065]
  PFHG_03471: 26S protease regulatory subunit 6B [K03063]
  PFHG_00129: hypothetical protein similar to proteasome activator p28/ Ki autoantigen [K06697]
  PFHG_02630: hypothetical protein [K02730; EC 3.4.25.1]
  PFHG_01683: conserved hypothetical protein [K02726; EC 3.4.25.1]
  PFHG_03064: proteasome subunit alpha type 4 [K02728; EC 3.4.25.1]
  PFHG_03065: proteasome subunit alpha type 7-B [K02731; EC 3.4.25.1]
  PFHG_02179: proteasome subunit alpha type 5 [K02729; EC 3.4.25.1]
  PFHG_00855: conserved hypothetical protein [K02727; EC 3.4.25.1]
  PFHG_02202: conserved hypothetical protein [K02738; EC 3.4.25.1]
  PFHG_04711: proteasome subunit beta type 7 precursor [K02739; EC 3.4.25.1]
  PFHG_00362: proteasome component PUP3 [K02735; EC 3.4.25.1]
  PFHG_00057: hypothetical protein similar to proteasome subunit beta type 2 [K02734; EC 3.4.25.1]
  PFHG_03768: proteasome subunit beta type 5-A precursor [K02737; EC 3.4.25.1]
  PFHG_02313: hypothetical protein [K02736; EC 3.4.25.1]
